AGORA2 Enterococcus faecalis ERV72: Valine, leucine, and isoleucine metabolism
Organism: Enterococcus faecalis ERV72
17 reactions and 11 genes.

- 2-methylbutanoyl-CoA(4-) + dihydrolipoamide <=> S-(2-Methylbutanoyl)-dihydrolipoamide + CoA in the cytosol. (S)-2-methylbutanoyl-CoA:enzyme N6-(dihydrolipoyl)lysine S-(2-methylbutanoyl)transferase (EC 2.3.1.168), encoded by HMPREF1339_RS10795. MetaNetX MNXR80058.
- dihydrolipoamide + Isovaleryl-CoA <=> S-(2-Methylbutanoyl)-dihydrolipoamide + CoA in the cytosol. 3-methylbutanoyl-CoA:enzyme N6-(dihydrolipoyl)lysine (EC 2.3.1.168), encoded by HMPREF1339_RS10795. MetaNetX MNXR80105.
- 2-Methyl-1-hydroxybutyl-TPP + lipoamide <=> S-(2-Methylbutanoyl)-dihydrolipoamide + Thiamine diphosphate in the cytosol. LPAMMBT2 (EC 1.2.4.4), encoded by HMPREF1339_RS10785 and HMPREF1339_RS10790. MetaNetX MNXR80309.
- 3-methyl-2-oxobutanoate + H+ + Thiamine diphosphate => 2-Methyl-1-hydroxypropyl-TPP + CO2 in the cytosol. Branched-chain alpha-keto acid dehydrogenase, E1 component, beta subunit (EC 1.2.4.4), encoded by HMPREF1339_RS10785 and HMPREF1339_RS10790. MetaNetX MNXR75110.
- 2-Methyl-1-hydroxypropyl-TPP + lipoamide <=> S-(2-Methylpropanoyl)-dihydrolipoamide + Thiamine diphosphate in the cytosol. LPAMMPT (EC 1.2.4.4), encoded by HMPREF1339_RS10790 and HMPREF1339_RS10785. MetaNetX MNXR80306.
- dihydrolipoamide + isobutyryl-CoA(4-) <=> S-(2-Methylpropanoyl)-dihydrolipoamide + CoA in the cytosol. 2-methylpropanoyl-coa[c]:enzyme N6-(dihydrolipoyl)lysine (EC 2.3.1.168), encoded by HMPREF1339_RS10795. MetaNetX MNXR79575.
- 3-methyl-2-oxopentanoate + H+ + Thiamine diphosphate => 2-Methyl-1-hydroxybutyl-TPP + CO2 in the cytosol. 3 methyl 2 oxopentanoate decarboxylase (EC 1.2.4.4), encoded by HMPREF1339_RS10785 and HMPREF1339_RS10790. MetaNetX MNXR80308.
- 4-methyl-2-oxopentanoate + H+ + Thiamine diphosphate => 3-Methyl-1-hydroxybutyl-TPP + CO2 in the cytosol. 4-methyl-2-oxopentanoate decarboxylase (EC 1.2.4.4), encoded by HMPREF1339_RS10790 and HMPREF1339_RS10785. MetaNetX MNXR75112.
- 3-Methyl-1-hydroxybutyl-TPP + lipoamide <=> S-(3-Methylbutanoyl)-dihydrolipoamide + Thiamine diphosphate in the cytosol. LPAMMBT (EC 1.2.4.4), encoded by HMPREF1339_RS10785 and HMPREF1339_RS10790. MetaNetX MNXR80307.
- H+ + Pyruvate + Thiamine diphosphate => CO2 + Hydroxy ethyl Thiamin diphosphate in the cytosol. pyruvatethiamin diphosphate acetaldehydetransferase (EC 2.2.1.6), encoded by HMPREF1339_RS14005 or (HMPREF1339_RS14710 and HMPREF1339_RS14715) or WP_002357923.1. MetaNetX MNXR73600.
- S-Acetyldihydrolipoamide + Thiamine diphosphate => Hydroxy ethyl Thiamin diphosphate + lipoamide in the cytosol. Lipoamide synthase (EC 1.2.4.1), encoded by HMPREF1339_RS14715 and HMPREF1339_RS14710. MetaNetX MNXR79609.
- H+ + 2 Pyruvate => (S)-2-Acetolactate + CO2 in the cytosol. acetolactate synthase (EC 2.2.1.6), encoded by WP_002357923.1. MetaNetX MNXR68259.
- L-leucine <=> (3R)-beta-Leucine in the cytosol. (2S)-alpha-Leucine 2,3-aminomutase, encoded by WP_002383697.1 or HMPREF1339_RS06420.
- 2-Oxoglutarate + L-isoleucine <=> 3-methyl-2-oxopentanoate + L-glutamate in the cytosol. Isoleucine Transaminase (EC 2.6.1.42), encoded by 1134796.3.1218_18.peg. Rhea 24804; KEGG R02199; MetaNetX MNXR96228.
- 2-Oxoglutarate + L-leucine <=> 4-methyl-2-oxopentanoate + L-glutamate in the cytosol. Leucine Transaminase (EC 2.6.1.42, 2.6.1.6, 2.6.1.67), encoded by 1134796.3.1218_18.peg. Rhea 18324; KEGG R01090; MetaNetX MNXR96229.
- 2-Oxoglutarate + L-valine <=> 3-methyl-2-oxobutanoate + L-glutamate in the cytosol. Valine Transaminase (EC 2.6.1.42, 2.6.1.6), encoded by 1134796.3.1218_18.peg. KEGG R01214; MetaNetX MNXR96230.
- L-erythro-3-Methylmalyl-CoA <=> H2O + H+ + Mesaconyl-CoA in the cytosol. (2R,3S)-2-methylmalyl-CoA hydro-lyase (2-methylfumaryl-CoA-forming), encoded by WP_002357164.1.

Genes: HMPREF1339_RS10795, HMPREF1339_RS10785, HMPREF1339_RS10790, WP_002357923.1, HMPREF1339_RS14005, HMPREF1339_RS14710, HMPREF1339_RS14715, WP_002383697.1, HMPREF1339_RS06420, 1134796.3.1218_18.peg, WP_002357164.1